Mus musculus (SchroederLabWSU/ecMMU1868-TPS): Vitamin B2 metabolism
Organism: Mus musculus
13 reactions and 10 genes.

1. FAD diphosphatase, EC 3.6.1.18, 3.6.1.9
   FAD + H2O -> AMP + Flavin Mononucleotide + 2 H+  (cytoplasm)
   Genes: Enpp1

2. Acid phosphatase (FMN), EC 3.1.3.102, 3.1.3.2
   Flavin Mononucleotide + H2O -> Orthophosphate + Riboflavin  (cytoplasm)
   Genes: Acp1

3. Riboflavin kinase, EC 2.7.1.26
   ATP + Riboflavin -> ADP + Flavin Mononucleotide + H+  (cytoplasm)
   Genes: Rfk

4. Acid phosphatase (FMN), EC 3.1.3.102, 3.1.3.2
   Flavin Mononucleotide + H2O -> Orthophosphate + Riboflavin  (cytoplasm)
   Genes: Acp3

5. Acid phosphatase (FMN), EC 3.1.3.102, 3.1.3.2
   Flavin Mononucleotide + H2O -> Orthophosphate + Riboflavin  (cytoplasm)
   Genes: Acp6

6. Acid phosphatase (FMN), EC 3.1.3.102, 3.1.3.2
   Flavin Mononucleotide + H2O -> Orthophosphate + Riboflavin  (cytoplasm)
   Genes: Acp5

7. FMN adenylyltransferase, EC 2.7.7.2
   ATP + Flavin Mononucleotide + H+ -> FAD + Diphosphate  (cytoplasm)
   Genes: Flad1

8. FAD diphosphatase, EC 3.6.1.18, 3.6.1.9
   FAD + H2O -> AMP + Flavin Mononucleotide + 2 H+  (cytoplasm)
   Genes: Enpp3

9. FAD diphosphatase, EC 3.6.1.18, 3.6.1.9
   FAD + H2O -> AMP + Flavin Mononucleotide + 2 H+  (extracellular)
   Genes: Enpp1

10. FAD reductase, EC 1.5.1.36, 1.5.1.37, 1.5.1.45
   FAD + H+ + NADH -> FADH2 + NAD+  (cytoplasm)

11. FAD reductase, EC 1.5.1.30, 1.5.1.45
   FAD + H+ + NADPH -> FADH2 + NADP+  (cytoplasm)
   Genes: Blvrb

12. Ferroxidase, EC 1.16.3.1
   4 Iron (Fe2+) + 4 H+ + Oxygen -> 4 Iron (Fe3+) + 2 H2O  (cytoplasm)
   Genes: Heph

13. Nicotinamide ribonucleotide phosphohydrolase, EC 3.1.3.-, 3.1.3.5
   H2O + Nicotinamide Ribotide -> Orthophosphate + N-Ribosylnicotinamide  (cytoplasm)